Pathway: 2-Oxocarboxylic acid metabolism - Onion yellows phytoplasma OY-M
KEGG pathway poy01210
Organism: Onion yellows phytoplasma OY-M (Prokaryotes > Bacteria > Mycoplasmatota > Phytoplasma)
Genes are placed on KEGG's reference pathway by orthology. The organism may not use every step.
Class: Pathway map

Reactions
2-Oxoglutarate => Succinyl-CoA. 2-Oxoglutarate + CoA + NAD+ <=> Succinyl-CoA + CO2 + NADH + H+ (R08549, EC 1.2.1.105). Catalysed by dihydrolipoyl dehydrogenase: lpd (PAM_603).
2-Oxoadipate => Glutaryl-CoA. 2-Oxoadipate + CoA + NAD+ <=> Glutaryl-CoA + CO2 + NADH + H+ (R01933, EC 1.2.1.-). Catalysed by dihydrolipoyl dehydrogenase: lpd.
Pyruvate => Acetyl-CoA. Pyruvate + CoA + NAD+ <=> Acetyl-CoA + CO2 + NADH + H+ (R00209, EC 1.2.1.104). Catalysed by pyruvate dehydrogenase E1 component subunit alpha: acoA (PAM_600); pyruvate dehydrogenase E1 component subunit beta: acoB (PAM_601); dihydrolipoyl dehydrogenase: lpd; pyruvate dehydrogenase E2 component (dihydrolipoyllysine-residue acetyltransferase): aceF (PAM_602).
3-Methyl-2-oxobutanoic acid => 2-Methylpropanoyl-CoA. 3-Methyl-2-oxobutanoic acid + CoA + NAD+ <=> 2-Methylpropanoyl-CoA + CO2 + NADH + H+ (R01210, EC 1.2.1.25). Catalysed by dihydrolipoyl dehydrogenase: lpd.
(S)-3-Methyl-2-oxopentanoic acid => (S)-2-Methylbutanoyl-CoA. (S)-3-Methyl-2-oxopentanoic acid + CoA + NAD+ <=> (S)-2-Methylbutanoyl-CoA + CO2 + NADH + H+ (R03171, EC 1.2.1.25). Catalysed by dihydrolipoyl dehydrogenase: lpd.
4-Methyl-2-oxopentanoate => 3-Methylbutanoyl-CoA. 4-Methyl-2-oxopentanoate + CoA + NAD+ <=> 3-Methylbutanoyl-CoA + CO2 + NADH + H+ (R01651, EC 1.2.1.25). Catalysed by dihydrolipoyl dehydrogenase: lpd.

Modules complete in this genome
Pyruvate oxidation, pyruvate => acetyl-CoA (M00307)
